One subsystem of AGORA2 Helicobacter pylori OK113, a genome-scale metabolic model of Helicobacter pylori OK113, version 2.01: 4 reactions and 3 genes.
Reactions are grouped by the subsystem they have in other AGORA2 strains.

1. Propanoate:CoA ligase (AMP-forming) irreversible
   ATP + proton + Propionate → Propinol adenylate + Diphosphate  (cytoplasm)
   Genes: WP_015427587.1 or HPOK113_RS02125

2. Propinol Adenylate:Coa Ligase (AMP-Forming) Ec:6.2.1.17 Ec:6.2.1.1
   Propinol adenylate + Coenzyme A ⇌ AMP + proton + Propanoyl-CoA  (cytoplasm)
   Genes: HPOK113_RS02125 or WP_015427587.1

3. Isocitrate:NADP+ Oxidoreductase (Decarboxylating) Ec:1.1.1.42
   Isocitrate + Nicotinamide adenine dinucleotide phosphate ⇌ oxalatosuccinate(3-) + proton + Nicotinamide adenine dinucleotide phosphate - reduced  (cytoplasm)
   Genes: HPOK113_RS06755

4. Oxalosuccinate:NADP+ Oxidoreductase (Decarboxylating) Ec:1.1.1.42
   oxalatosuccinate(3-) + proton → 2-Oxoglutarate + Carbon dioxide  (cytoplasm)
   Genes: HPOK113_RS06755

Subsystem: Unassigned